AGORA2 Escherichia coli KTE134: Nucleotide salvage pathway
Organism: Escherichia coli KTE134
4 reactions and 6 genes.

1. Adenine Phosphoribosyltransferase (ADPT), EC 2.4.2.7, 2.4.2.8
   Adenine + 5-Phospho-alpha-D-ribose 1-diphosphate → AMP + Diphosphate  (cytosol)
   Genes: WP_000127356.1 or A1YK_RS10005

2. Guanine Phosphoribosyltransferase (GUAPRT), EC 2.4.2.22, 2.4.2.7, 2.4.2.8
   Guanine + 5-Phospho-alpha-D-ribose 1-diphosphate → GMP + Diphosphate  (cytosol)
   Genes: A1YK_RS11790 or A1YK_RS10920

3. Hypoxanthine Phosphoribosyltransferase (Hypoxanthine) (HXPRT), EC 2.4.2.8
   Hypoxanthine + 5-Phospho-alpha-D-ribose 1-diphosphate → IMP + Diphosphate  (cytosol)
   Genes: A1YK_RS11790

4. uracil phosphoribosyltransferase (UPPRT), EC 2.4.2.9
   5-Phospho-alpha-D-ribose 1-diphosphate + uracil → Diphosphate + UMP  (cytosol)
   Genes: unknown gene and (WP_001295473.1 or A1YK_RS14505)

Genes: WP_000127356.1, A1YK_RS10005, A1YK_RS11790, A1YK_RS10920, WP_001295473.1, A1YK_RS14505